EMBL GEMs Treponema medium ATCC 700293: Starch metabolism
Organism: Treponema medium ATCC 700293
3 reactions and 2 genes.
The model file names no subsystems; reactions are grouped by the subsystem or pathway that their identifiers have in BiGG, VMH, KEGG or MetaCyc, so a group may be only a fragment of its pathway.

1. Starch hydrolysis by alpha-1,4-amylase and alpha-1,6 pullulanase
   499 H2O + Starch n=1200 repeat units (300 repeat units amylose, 900 repeat units amylopectin, corresponds to potatoe starch) -> 100 D-Glucose + 100 Maltose + 300 Maltotriose  (extracellular space)
   Genes: WP_016522427.1 and WP_016524054.1

2. Amylose hydrolysis by alpha-1,4-amylase
   199 H2O + Amylose (n=300 repeat units, alpha-1,4-glc) -> 100 D-Glucose + 100 Maltose  (extracellular space)
   Genes: WP_016522427.1

3. Pullulane hydrolysis by alpha-1,6 pullulanase and ?
   399 H2O + Pullulan (n=1200 repeat units, alpha-1,4 and alph-1,6 bounds) -> 400 Maltotriose  (extracellular space)
   Genes: WP_016524054.1